A KEGG organism pathway
Organism: Streptococcus pneumoniae Hungary19A 6 (serotype 19A) (Prokaryotes > Bacteria > Bacilli > Streptococcus)
Projected from a reference pathway through KEGG orthologs, so not all of it need apply to this organism.

Reactions:
Propanoyl phosphate <=> Propanoyl-CoA. Propanoyl-CoA + Orthophosphate <=> Propanoyl phosphate + CoA (R00921, EC 2.3.1.8). Catalysed by phosphate acetyltransferase: pta (SPH_1191).
2-Oxobutanoate <=> Propanoyl-CoA. 2-Oxobutanoate + CoA <=> Propanoyl-CoA + Formate (R06987, EC 2.3.1.54). Catalysed by formate C-acetyltransferase: pflB (SPH_0569).
Propanoate <=> Propanoyl phosphate. ATP + Propanoate <=> ADP + Propanoyl phosphate (R01353, EC 2.7.2.1). Catalysed by acetate kinase: ackA (SPH_2197).
Acetyl-CoA => Malonyl-CoA. ATP + Acetyl-CoA + HCO3- <=> ADP + Orthophosphate + Malonyl-CoA (R00742, EC 6.4.1.2). Catalysed by acetyl-CoA carboxylase, biotin carboxylase subunit: accC (SPH_0534); acetyl-CoA carboxylase carboxyl transferase subunit alpha: accA (SPH_0536); acetyl-CoA carboxylase carboxyl transferase subunit beta: accD (SPH_0535); acetyl-CoA carboxylase biotin carboxyl carrier protein: accB (SPH_0532).
2-Hydroxybutanoic acid <=> 2-Oxobutanoate. 2-Hydroxybutanoic acid + NAD+ <=> 2-Oxobutanoate + NADH + H+ (R01000, EC 1.1.1.27). Catalysed by L-lactate dehydrogenase: SPH_1335.
Hydroxyacetone => Propane-1,2-diol. Propane-1,2-diol + NAD+ <=> Hydroxyacetone + NADH + H+ (R10717, EC 1.1.1.6). Catalysed by glycerol dehydrogenase: SPH_0371.
(S)-Lactaldehyde <=> Methylglyoxal. (S)-Lactaldehyde + NAD+ <=> Methylglyoxal + NADH + H+ (R10715, EC 1.1.1.6). Catalysed by glycerol dehydrogenase: SPH_0371.

Name of this pathway: Propanoate metabolism - Streptococcus pneumoniae Hungary19A 6 (serotype 19A)
KEGG pathway spv00640
Class: Metabolism > Carbohydrate metabolism
